Chlamydomonas_reinhardtii_SEED_model (Fxe/biomodels): oleate biosynthesis I (plants)
Organism: Chlamydomonas reinhardtii
5 reactions and 10 genes.
The model file names no subsystems; reactions are grouped by the subsystem or pathway that their identifiers have in BiGG, VMH, KEGG or MetaCyc, so a group may be only a fragment of its pathway.

reaction | equation | compartment | EC | gene rule | PMID
rxn12282_r0: acyl coa transferase (c18:1(c9)) | ATP + CoA + Oleate → PPi + AMP + H+ + cis-octadec-9-enoyl-coa | endoplasmic_Reticulum_0 | 6.2.1.3 | Cre12.g500715.t1.2 or Cre13.g566650.t1.2 or Cre13.g566650.t1.2_CDS or Cre03.g182050.t1.2_CDS or Cre12.g507400.t1.2_CDS or Cre12.g507400.t1.2 or Cre03.g182050.t1.2 or Cre13.g566650.t2.1_CDS or Cre13.g566650.t2.1 or Cre12.g500715.t1.2_CDS | -
rxn12282_x0: acyl coa transferase (c18:1(c9)) | ATP + CoA + Oleate → PPi + AMP + H+ + cis-octadec-9-enoyl-coa | peroxisome_0 | 6.2.1.3 | Cre03.g182050.t1.2 or Cre12.g507400.t1.2 or Cre13.g566650.t2.1 or Cre12.g500715.t1.2_CDS or Cre13.g566650.t2.1_CDS or Cre12.g500715.t1.2 or Cre13.g566650.t1.2_CDS or Cre12.g507400.t1.2_CDS or Cre03.g182050.t1.2_CDS or Cre13.g566650.t1.2 | -
rxn24508_d0: RXN-7903 | O2 + Stearoyl-[acyl-carrier protein] + Reduced-ferredoxins ⇌ 2 H2O + O-(S-(9Z)-octadecenoylpantetheine-4'-phosphoryl)-L-serine residue + Oxidized-ferredoxins | stroma_0 | 1.14.19.2 | unknown gene | -
rxn17803_d0: oleoyl acyl carrier protein hydrolase d0 | H2O + H+ + O-(S-(9Z)-octadecenoylpantetheine-4'-phosphoryl)-L-serine residue ⇌ Oleate + ACP | stroma_0 | 3.1.2.14 | unknown gene | -
rxn12282_d0: acyl coa transferase (c18:1(c9)) | ATP + CoA + Oleate → PPi + AMP + H+ + cis-octadec-9-enoyl-coa | stroma_0 | 6.2.1.3 | Cre13.g566650.t2.1_CDS or Cre12.g500715.t1.2_CDS or Cre13.g566650.t2.1 or Cre12.g507400.t1.2 or Cre03.g182050.t1.2 or Cre13.g566650.t1.2 or Cre13.g566650.t1.2_CDS or Cre12.g507400.t1.2_CDS or Cre03.g182050.t1.2_CDS or Cre12.g500715.t1.2 | -